Pentose and glucuronate interconversions in Ruegeria pomeroyi (strain ATCC 700808 / DSM 15171 / DSS-3)
Subsystem of Path2Models BMID000000140623, a genome-scale metabolic model of Ruegeria pomeroyi (strain ATCC 700808 / DSM 15171 / DSS-3). It holds 6 reactions and 10 genes.
The model assigns no subsystems; reactions are grouped by the KEGG pathway of their KEGG reaction, so a group may be only a fragment of its pathway. Arrows are two-way because the pipeline did not curate directions.

- D-xylulose 5-phosphate(2-) <-> D-ribulose 5-phosphate(2-) in the intracellular. D-Ribulose-5-phosphate 3-epimerase (EC 5.1.3.1), encoded by SPO0779. KEGG R01529.
- H(+) + D-xylulose 5-phosphate(2-) + ADP <-> ATP + D-Xylulose in the intracellular. ATP:D-xylulose 5-phosphotransferase (EC 2.7.1.17), encoded by SPO0855. KEGG R01639.
- D-xylose <-> D-Xylulose in the intracellular. D-xylose aldose-ketose-isomerase (EC 5.3.1.5), encoded by SPO0856. KEGG R01432.
- H(+) + NADH(2-) + D-fructuronate <-> D-mannonate + NAD(+) in the intracellular. D-Mannonate:NAD+ 5-oxidoreductase (EC 1.1.1.57), encoded by SPO1724. KEGG R02454.
- H2O + 2-dehydro-3-deoxy-D-gluconate <-> D-mannonate in the intracellular. D-mannonate hydro-lyase (EC 4.2.1.8), encoded by SPO1723. KEGG R05606.
- H2O + NADP(+) + 2,5-dioxopentanoate <-> 2 H(+) + 2-oxoglutarate + NADPH in the intracellular. 2,5-dioxopentanoate:NADP+ 5-oxidoreductase (EC 1.2.1.-, 1.2.1.26, 1.2.1.3), encoded by SPO0097 or SPO0235 or SPO3191 or SPO3368 or SPO3382. KEGG R00264.

Genes: SPO0779, SPO0855, SPO0856, SPO1724, SPO1723, SPO0097, SPO0235, SPO3191, SPO3368, SPO3382